MDAMB_231 (SysBioChalmers/EnzymeConstrained_humanModels): Transport reactions (part 1 of 10)
Organism: Homo sapiens
1830 reactions and 348 genes.

1. HMR_7300
   (alpha-D-mannosyl)7-beta-D-mannosyl-diacetylchitobiosyl-L-asparagine, isoform B (protein) [endoplasmic reticulum] -> (alpha-D-mannosyl)7-beta-D-mannosyl-diacetylchitobiosyl-L-asparagine, isoform B (protein) [Golgi apparatus]

2. HMR_3481
   phytanoyl-CoA [cytosol] <-> phytanoyl-CoA [peroxisome]
   Genes: SCP2

3. HMR_1593
   7alpha,12alpha-dihydroxycholest-4-en-3-one [cytosol] <-> 7alpha,12alpha-dihydroxycholest-4-en-3-one [endoplasmic reticulum]
   Evidence: PMID 12543708

4. HMR_1619, EC 6.2.1.7
   3alpha,7alpha,12alpha-trihydroxy-5beta-cholestanate [cytosol] <-> 3alpha,7alpha,12alpha-trihydroxy-5beta-cholestanate [endoplasmic reticulum]
   Genes: SLC27A5
   Evidence: PMID 12543708

5. Cholate Coenzyme A Ligase, EC 6.2.1.7
   3alpha,7alpha,12alpha-trihydroxy-5beta-cholestanate [cytosol] <-> 3alpha,7alpha,12alpha-trihydroxy-5beta-cholestanate [mitochondria]
   Genes: SLC27A5
   Evidence: PMID 12543708

6. HMR_1622
   3alpha,7alpha,12alpha-trihydroxy-5beta-cholestanate [cytosol] + ATP [cytosol] + H2O [cytosol] -> 3alpha,7alpha,12alpha-trihydroxy-5beta-cholestanate [peroxisome] + ADP [cytosol] + Pi [cytosol]
   Genes: ABCD3
   Evidence: PMID 17173541

7. 7Alpha-Hydroxycholest-4-En-3-One 12Alpha-Hydroxylase, EC 1.14.13.95
   25(R)THCA-CoA [cytosol] <-> 25(R)THCA-CoA [mitochondria]
   Genes: CYP8B1
   Evidence: PMID 12543708

8. HMR_1656
   choloyl-CoA [cytosol] <-> choloyl-CoA [peroxisome]
   Evidence: PMID 10884298, 6469982

9. Cholate Coenzyme A Ligase, EC 6.2.1.7
   cholate [peroxisome] -> cholate [cytosol]
   Genes: SLC27A5
   Evidence: PMID 12543708

10. HMR_1849
   2 ATP [cytosol] + cholate [cytosol] + 2 H2O [cytosol] -> 2 ADP [cytosol] + cholate [extracellular] + 2 Pi [cytosol]
   Genes: ABCC3
   Evidence: PMID 14716480, 15209530, 15297262

11. HMR_8659
   cholate [extracellular] + HCO3- [cytosol] -> cholate [cytosol] + HCO3- [extracellular]
   Genes: SLCO1B3

12. HMR_8658
   ATP [cytosol] + cholate [cytosol] + H2O [cytosol] -> ADP [cytosol] + cholate [extracellular] + Pi [cytosol]
   Genes: ABCC3

13. ABC Bile Acid Transporter, EC 2.7.7.15
   ATP [cytosol] + cholate [cytosol] + H2O [cytosol] -> ADP [cytosol] + cholate [extracellular] + H+ [cytosol] + Pi [cytosol]
   Genes: ABCC3
   Evidence: PMID 9738950, 9806540, 9813153

14. HMR_1898
   glutathionyl-leukotriene C4 [cytosol] + HCO3- [cytosol] + noradrenaline [extracellular] <-> glutathionyl-leukotriene C4 [extracellular] + HCO3- [extracellular] + noradrenaline [cytosol]
   Genes: SLCO1B3
   Evidence: PMID 14579113

15. HMR_1901
   glutathionyl-leukotriene C4 [cytosol] + HCO3- [cytosol] + serotonin [extracellular] <-> glutathionyl-leukotriene C4 [extracellular] + HCO3- [extracellular] + serotonin [cytosol]
   Genes: SLCO1B3
   Evidence: PMID 14579113

16. HMR_1904
   acetylcholine [extracellular] + glutathionyl-leukotriene C4 [cytosol] + HCO3- [cytosol] <-> acetylcholine [cytosol] + glutathionyl-leukotriene C4 [extracellular] + HCO3- [extracellular]
   Genes: SLCO1B3
   Evidence: PMID 14579113

17. HMR_1905
   acetylcholine [extracellular] + HCO3- [cytosol] + S-glutathionyl-2-4-dinitrobenzene [cytosol] <-> acetylcholine [cytosol] + HCO3- [extracellular] + S-glutathionyl-2-4-dinitrobenzene [extracellular]
   Genes: SLCO1B3
   Evidence: PMID 14579113

18. HMR_1906
   acetylcholine [extracellular] + HCO3- [cytosol] + S-glutathionyl-ethacrynic acid [cytosol] <-> acetylcholine [cytosol] + HCO3- [extracellular] + S-glutathionyl-ethacrynic acid [extracellular]
   Genes: SLCO1B3
   Evidence: PMID 14579113

19. HMR_6245
   acetylcholine [cytosol] <-> acetylcholine [extracellular]
   Genes: SLC22A3
   Evidence: PMID 12883891

20. HMR_1899
   HCO3- [cytosol] + noradrenaline [extracellular] + S-glutathionyl-2-4-dinitrobenzene [cytosol] <-> HCO3- [extracellular] + noradrenaline [cytosol] + S-glutathionyl-2-4-dinitrobenzene [extracellular]
   Genes: SLCO1B3
   Evidence: PMID 14579113

21. HMR_1900
   HCO3- [cytosol] + noradrenaline [extracellular] + S-glutathionyl-ethacrynic acid [cytosol] <-> HCO3- [extracellular] + noradrenaline [cytosol] + S-glutathionyl-ethacrynic acid [extracellular]
   Genes: SLCO1B3
   Evidence: PMID 14579113

22. HMR_1902
   HCO3- [cytosol] + serotonin [extracellular] + S-glutathionyl-2-4-dinitrobenzene [cytosol] <-> HCO3- [extracellular] + serotonin [cytosol] + S-glutathionyl-2-4-dinitrobenzene [extracellular]
   Genes: SLCO1B3
   Evidence: PMID 14579113

23. HMR_1903
   HCO3- [cytosol] + serotonin [extracellular] + S-glutathionyl-ethacrynic acid [cytosol] <-> HCO3- [extracellular] + serotonin [cytosol] + S-glutathionyl-ethacrynic acid [extracellular]
   Genes: SLCO1B3
   Evidence: PMID 14579113

24. HMR_1907
   dopamine [extracellular] + glutathionyl-leukotriene C4 [cytosol] + HCO3- [cytosol] <-> dopamine [cytosol] + glutathionyl-leukotriene C4 [extracellular] + HCO3- [extracellular]
   Genes: SLCO1B3
   Evidence: PMID 14579113

25. HMR_1908
   dopamine [extracellular] + HCO3- [cytosol] + S-glutathionyl-2-4-dinitrobenzene [cytosol] <-> dopamine [cytosol] + HCO3- [extracellular] + S-glutathionyl-2-4-dinitrobenzene [extracellular]
   Genes: SLCO1B3
   Evidence: PMID 14579113

26. HMR_1909
   dopamine [extracellular] + HCO3- [cytosol] + S-glutathionyl-ethacrynic acid [cytosol] <-> dopamine [cytosol] + HCO3- [extracellular] + S-glutathionyl-ethacrynic acid [extracellular]
   Genes: SLCO1B3
   Evidence: PMID 14579113

27. HMR_6732
   dopamine [cytosol] <-> dopamine [extracellular]
   Genes: SLC22A3 or SLC29A4
   Evidence: PMID 12883891

28. Dopa Transport by Ent4
   dopamine [extracellular] + H+ [extracellular] <-> dopamine [cytosol] + H+ [cytosol]
   Genes: SLC29A4

29. HMR_7636
   2 ATP [cytosol] + 3 dopamine [cytosol] + 2 H2O [cytosol] -> 2 ADP [cytosol] + 3 dopamine [extracellular] + 2 Pi [cytosol]
   Genes: SLC18A2

30. Secretion of Dopamine via Secretory Vesicle (ATP Driven), EC 2.1.1.6
   ATP [cytosol] + dopamine [cytosol] + H2O [cytosol] -> ADP [cytosol] + dopamine [extracellular] + H+ [cytosol] + Pi [cytosol]
   Genes: SLC18A2
   Evidence: PMID 12827358, 15383652

31. HMR_6065
   glycoursodeoxycholate [extracellular] + GSH [cytosol] + HCO3- [cytosol] <-> glycoursodeoxycholate [cytosol] + GSH [extracellular] + HCO3- [extracellular]
   Genes: SLCO1A2 and SLCO1B3
   Evidence: PMID 11076394, 11076396, 14579113

32. HMR_6080
   glutathionyl-leukotriene C4 [cytosol] + HCO3- [cytosol] + tauroursodeoxycholate [extracellular] <-> glutathionyl-leukotriene C4 [extracellular] + HCO3- [extracellular] + tauroursodeoxycholate [cytosol]
   Genes: SLCO1A2 and SLCO1B3
   Evidence: PMID 11076394, 11076396, 14579113

33. HMR_6086
   glutathionyl-leukotriene C4 [cytosol] + HCO3- [cytosol] + sulfoglycolithocholate [extracellular] <-> glutathionyl-leukotriene C4 [extracellular] + HCO3- [extracellular] + sulfoglycolithocholate [cytosol]
   Genes: SLCO1A2 and SLCO1B3
   Evidence: PMID 11076394, 11076396, 14579113

34. HMR_6091
   HCO3- [cytosol] + S-glutathionyl-ethacrynic acid [cytosol] + sulfotaurolithocholate [extracellular] <-> HCO3- [extracellular] + S-glutathionyl-ethacrynic acid [extracellular] + sulfotaurolithocholate [cytosol]
   Genes: SLCO1A2 and SLCO1B3
   Evidence: PMID 11076394, 11076396, 14579113

35. Bicarbonate Transport (HCl/ (Hcl/NaHCO3 Exchange)
   chloride [cytosol] + H+ [cytosol] + HCO3- [extracellular] + Na+ [extracellular] <-> chloride [extracellular] + H+ [extracellular] + HCO3- [cytosol] + Na+ [cytosol]
   Genes: SLC4A8
   Evidence: PMID 14722772

36. HMR_4956
   2 chloride [extracellular] + K+ [extracellular] + Na+ [extracellular] -> 2 chloride [cytosol] + K+ [cytosol] + Na+ [cytosol]
   Genes: SLC12A2
   Evidence: PMID 12739168, 8640224

37. HMR_5990
   chloride [cytosol] + K+ [cytosol] -> chloride [extracellular] + K+ [extracellular]
   Genes: SLC12A7 or SLC12A4 or SLC12A6
   Evidence: PMID 12739168, 8663127

38. HMR_5454
   chloride [extracellular] + 2 Na+ [extracellular] + taurine [extracellular] -> chloride [cytosol] + 2 Na+ [cytosol] + taurine [cytosol]
   Genes: SLC6A6
   Evidence: PMID 12719981

39. HMR_4986
   taurine [cytosol] <-> taurine [peroxisome]
   Genes: SLC6A6

40. HMR_5452
   Na+ [cytosol] + taurine [cytosol] <-> Na+ [peroxisome] + taurine [peroxisome]
   Genes: SLC6A6

41. HMR_5455
   chloride [extracellular] + glycine [extracellular] + 2 Na+ [extracellular] -> chloride [cytosol] + glycine [cytosol] + 2 Na+ [cytosol]
   Genes: SLC6A9 or SLC6A14
   Evidence: PMID 12719981

42. HMR_5458
   alanine [cytosol] + glycine [extracellular] <-> alanine [extracellular] + glycine [cytosol]
   Genes: SLC7A5 or SLC3A2
   Evidence: PMID 14770309, 14770310

43. HMR_5077
   alanine [extracellular] -> alanine [cytosol]
   Genes: SLC7A2 or SLC7A5 or SLC36A1 or SLC7A1 or SLC43A1 or SLC7A7 or SLC43A2
   Evidence: PMID 12930836, 16288981, 911815, 10049700, 10574970, 11389679, 11557028, 11564694, 12824232, 14574404

44. HMR_5473
   alanine [cytosol] + glutamine [extracellular] <-> alanine [extracellular] + glutamine [cytosol]
   Genes: SLC7A5 or SLC3A2
   Evidence: PMID 14770309, 14770310

45. HMR_5305
   alanine [extracellular] + Na+ [extracellular] -> alanine [cytosol] + Na+ [cytosol]
   Genes: SLC7A2 or SLC1A5 or SLC38A1 or SLC1A4 or SLC38A2 or SLC38A4 or SLC7A1 or SLC6A14
   Evidence: PMID 12845534, 10823827, 11452978, 15632147

46. HMR_5474
   alanine [cytosol] + serine [extracellular] <-> alanine [extracellular] + serine [cytosol]
   Genes: SLC7A5
   Evidence: PMID 14770309, 14770310

47. HMR_5307
   alanine [extracellular] + H+ [cytosol] + 2 Na+ [extracellular] -> alanine [cytosol] + H+ [extracellular] + 2 Na+ [cytosol]
   Genes: SLC38A5

48. HMR_5475
   alanine [cytosol] + methionine [extracellular] <-> alanine [extracellular] + methionine [cytosol]
   Genes: SLC7A5
   Evidence: PMID 14770309, 14770310

49. HMR_5476
   alanine [cytosol] + tryptophan [extracellular] <-> alanine [extracellular] + tryptophan [cytosol]
   Genes: SLC7A5
   Evidence: PMID 14770309, 14770310

50. HMR_5477
   alanine [cytosol] + phenylalanine [extracellular] <-> alanine [extracellular] + phenylalanine [cytosol]
   Genes: SLC7A5
   Evidence: PMID 14770309, 14770310

51. HMR_5478
   alanine [cytosol] + tyrosine [extracellular] <-> alanine [extracellular] + tyrosine [cytosol]
   Genes: SLC7A5
   Evidence: PMID 14770309, 14770310

52. HMR_5479
   alanine [cytosol] + cysteine [extracellular] <-> alanine [extracellular] + cysteine [cytosol]
   Genes: SLC7A5
   Evidence: PMID 14770309, 14770310

53. HMR_5480
   alanine [cytosol] + leucine [extracellular] <-> alanine [extracellular] + leucine [cytosol]
   Genes: SLC7A5
   Evidence: PMID 14770309, 14770310

54. HMR_5481
   alanine [cytosol] + proline [extracellular] <-> alanine [extracellular] + proline [cytosol]
   Genes: SLC7A5
   Evidence: PMID 14770309, 14770310

55. HMR_5482
   alanine [cytosol] + asparagine [extracellular] <-> alanine [extracellular] + asparagine [cytosol]
   Genes: SLC7A5
   Evidence: PMID 14770309, 14770310

56. HMR_5483
   alanine [cytosol] + valine [extracellular] <-> alanine [extracellular] + valine [cytosol]
   Genes: SLC7A5
   Evidence: PMID 14770309, 14770310

57. HMR_5484
   alanine [cytosol] + threonine [extracellular] <-> alanine [extracellular] + threonine [cytosol]
   Genes: SLC7A5
   Evidence: PMID 14770309, 14770310

58. HMR_5485
   alanine [cytosol] + homoserine [extracellular] <-> alanine [extracellular] + homoserine [cytosol]
   Genes: SLC7A5
   Evidence: PMID 14770309, 14770310

59. HMR_5486
   alanine [cytosol] + isoleucine [extracellular] <-> alanine [extracellular] + isoleucine [cytosol]
   Genes: SLC7A5
   Evidence: PMID 14770309, 14770310

60. HMR_5602
   alanine [extracellular] + glycine [cytosol] + Na+ [extracellular] -> alanine [cytosol] + glycine [extracellular] + Na+ [cytosol]
   Genes: SLC7A6 or SLC7A5
   Evidence: PMID 14770309, 14770310

61. HMR_5587
   alanine [cytosol] + glycine [extracellular] + Na+ [extracellular] -> alanine [extracellular] + glycine [cytosol] + Na+ [cytosol]
   Genes: SLC7A6 or SLC7A5
   Evidence: PMID 14770309, 14770310

62. HMR_5603
   alanine [extracellular] + glutamine [cytosol] + Na+ [extracellular] -> alanine [cytosol] + glutamine [extracellular] + Na+ [cytosol]
   Genes: SLC7A6 or SLC1A5
   Evidence: PMID 14770309, 14770310

63. HMR_5618
   alanine [cytosol] + glutamine [extracellular] + Na+ [extracellular] -> alanine [extracellular] + glutamine [cytosol] + Na+ [cytosol]
   Genes: SLC7A6 or SLC1A5
   Evidence: PMID 14770309, 14770310

64. HMR_5604
   alanine [extracellular] + Na+ [extracellular] + serine [cytosol] -> alanine [cytosol] + Na+ [cytosol] + serine [extracellular]
   Genes: SLC7A6 or SLC1A5 or SLC1A4
   Evidence: PMID 14770309, 14770310

65. HMR_5633
   alanine [cytosol] + Na+ [extracellular] + serine [extracellular] -> alanine [extracellular] + Na+ [cytosol] + serine [cytosol]
   Genes: SLC7A6 or SLC1A5 or SLC1A4
   Evidence: PMID 14770309, 14770310

66. HMR_5605
   alanine [extracellular] + methionine [cytosol] + Na+ [extracellular] -> alanine [cytosol] + methionine [extracellular] + Na+ [cytosol]
   Genes: SLC7A6 or SLC7A5
   Evidence: PMID 14770309, 14770310

67. HMR_5648
   alanine [cytosol] + methionine [extracellular] + Na+ [extracellular] -> alanine [extracellular] + methionine [cytosol] + Na+ [cytosol]
   Genes: SLC7A6 or SLC7A5
   Evidence: PMID 14770309, 14770310

68. HMR_5606
   alanine [extracellular] + Na+ [extracellular] + tryptophan [cytosol] -> alanine [cytosol] + Na+ [cytosol] + tryptophan [extracellular]
   Genes: SLC7A6 or SLC7A5
   Evidence: PMID 14770309, 14770310

69. HMR_5663
   alanine [cytosol] + Na+ [extracellular] + tryptophan [extracellular] -> alanine [extracellular] + Na+ [cytosol] + tryptophan [cytosol]
   Genes: SLC7A6 or SLC7A5
   Evidence: PMID 14770309, 14770310

70. HMR_5607
   alanine [extracellular] + Na+ [extracellular] + phenylalanine [cytosol] -> alanine [cytosol] + Na+ [cytosol] + phenylalanine [extracellular]
   Genes: SLC7A6 or SLC7A5
   Evidence: PMID 14770309, 14770310

71. HMR_5678
   alanine [cytosol] + Na+ [extracellular] + phenylalanine [extracellular] -> alanine [extracellular] + Na+ [cytosol] + phenylalanine [cytosol]
   Genes: SLC7A6
   Evidence: PMID 14770309, 14770310

72. HMR_5608
   alanine [extracellular] + Na+ [extracellular] + tyrosine [cytosol] -> alanine [cytosol] + Na+ [cytosol] + tyrosine [extracellular]
   Genes: SLC7A6 or SLC7A5
   Evidence: PMID 14770309, 14770310

73. HMR_5693
   alanine [cytosol] + Na+ [extracellular] + tyrosine [extracellular] -> alanine [extracellular] + Na+ [cytosol] + tyrosine [cytosol]
   Genes: SLC7A6
   Evidence: PMID 14770309, 14770310

74. HMR_5609
   alanine [extracellular] + cysteine [cytosol] + Na+ [extracellular] -> alanine [cytosol] + cysteine [extracellular] + Na+ [cytosol]
   Genes: SLC7A6 or SLC1A5 or SLC1A4
   Evidence: PMID 14770309, 14770310

75. HMR_5708
   alanine [cytosol] + cysteine [extracellular] + Na+ [extracellular] -> alanine [extracellular] + cysteine [cytosol] + Na+ [cytosol]
   Genes: SLC7A6 or SLC1A5 or SLC1A4
   Evidence: PMID 14770309, 14770310

76. HMR_5610
   alanine [extracellular] + leucine [cytosol] + Na+ [extracellular] -> alanine [cytosol] + leucine [extracellular] + Na+ [cytosol]
   Genes: SLC7A6 or SLC7A5
   Evidence: PMID 14770309, 14770310

77. HMR_5723
   alanine [cytosol] + leucine [extracellular] + Na+ [extracellular] -> alanine [extracellular] + leucine [cytosol] + Na+ [cytosol]
   Genes: SLC7A6
   Evidence: PMID 14770309, 14770310

78. HMR_5611
   alanine [extracellular] + Na+ [extracellular] + proline [cytosol] -> alanine [cytosol] + Na+ [cytosol] + proline [extracellular]
   Genes: SLC7A6 or SLC7A5
   Evidence: PMID 14770309, 14770310

79. HMR_5738
   alanine [cytosol] + Na+ [extracellular] + proline [extracellular] -> alanine [extracellular] + Na+ [cytosol] + proline [cytosol]
   Genes: SLC7A6
   Evidence: PMID 14770309, 14770310

80. HMR_5612
   alanine [extracellular] + asparagine [cytosol] + Na+ [extracellular] -> alanine [cytosol] + asparagine [extracellular] + Na+ [cytosol]
   Genes: SLC7A6 or SLC1A5
   Evidence: PMID 14770309, 14770310

81. HMR_5753
   alanine [cytosol] + asparagine [extracellular] + Na+ [extracellular] -> alanine [extracellular] + asparagine [cytosol] + Na+ [cytosol]
   Genes: SLC7A6 or SLC1A5
   Evidence: PMID 14770309, 14770310

82. HMR_5613
   alanine [extracellular] + Na+ [extracellular] + valine [cytosol] -> alanine [cytosol] + Na+ [cytosol] + valine [extracellular]
   Genes: SLC7A6 or SLC7A5
   Evidence: PMID 14770309, 14770310

83. HMR_5768
   alanine [cytosol] + Na+ [extracellular] + valine [extracellular] -> alanine [extracellular] + Na+ [cytosol] + valine [cytosol]
   Genes: SLC7A6
   Evidence: PMID 14770309, 14770310

84. HMR_5614
   alanine [extracellular] + Na+ [extracellular] + threonine [cytosol] -> alanine [cytosol] + Na+ [cytosol] + threonine [extracellular]
   Genes: SLC7A6 or SLC1A5 or SLC1A4
   Evidence: PMID 14770309, 14770310

85. HMR_5783
   alanine [cytosol] + Na+ [extracellular] + threonine [extracellular] -> alanine [extracellular] + Na+ [cytosol] + threonine [cytosol]
   Genes: SLC7A6 or SLC1A5 or SLC1A4
   Evidence: PMID 14770309, 14770310

86. HMR_5615
   alanine [extracellular] + homoserine [cytosol] + Na+ [extracellular] -> alanine [cytosol] + homoserine [extracellular] + Na+ [cytosol]
   Genes: SLC7A6 or SLC7A5
   Evidence: PMID 14770309, 14770310

87. HMR_5798
   alanine [cytosol] + homoserine [extracellular] + Na+ [extracellular] -> alanine [extracellular] + homoserine [cytosol] + Na+ [cytosol]
   Genes: SLC7A6
   Evidence: PMID 14770309, 14770310

88. HMR_5616
   alanine [extracellular] + isoleucine [cytosol] + Na+ [extracellular] -> alanine [cytosol] + isoleucine [extracellular] + Na+ [cytosol]
   Genes: SLC7A6 or SLC7A5
   Evidence: PMID 14770309, 14770310

89. HMR_5813
   alanine [cytosol] + isoleucine [extracellular] + Na+ [extracellular] -> alanine [extracellular] + isoleucine [cytosol] + Na+ [cytosol]
   Genes: SLC7A6
   Evidence: PMID 14770309, 14770310

90. HMR_5832
   alanine [extracellular] + lysine [cytosol] + Na+ [extracellular] -> alanine [cytosol] + lysine [extracellular] + Na+ [cytosol]
   Genes: SLC7A6
   Evidence: PMID 14770309, 14770310

91. L-Alanine Reversible Transport via Proton Symport, Lysosomal
   alanine [lysosome] + H+ [lysosome] <-> alanine [cytosol] + H+ [cytosol]
   Genes: SLC36A1
   Evidence: PMID 11390972, 11959859

92. Hydrolysis of Alanylalanine
   H2O + D-Alanyl-D-Alanine <-> 2 alanine  (cytosol)
   Genes: CNDP2
   Evidence: PMID 6993048, 4919261, 20178671, 12473676

93. HMR_5071
   lysine [extracellular] -> lysine [cytosol]
   Genes: SLC7A2 or SLC38A4 or SLC7A1
   Evidence: PMID 17466261, 7718542, 10049700, 10072483, 10391915, 10574970, 11004451, 11311135, 11389679, 11557028, 11564694, 11742812, 11827462, 12117417, 12824232, 14574404, 14770310, 7690540, 9751058, 9759917, 12883891, 16288981, 1904693, 4424190, 6432599, 9868191, 15465786, 16082501

94. HMR_5578
   arginine [cytosol] + lysine [extracellular] <-> arginine [extracellular] + lysine [cytosol]
   Genes: SLC7A6 or SLC7A5 or SLC3A2
   Evidence: PMID 14770309, 14770310

95. HMR_5068
   arginine [extracellular] -> arginine [cytosol]
   Genes: SLC7A2 or SLC38A4 or SLC7A1
   Evidence: PMID 17466261, 7718542, 10049700, 10072483, 10391915, 10574970, 11004451, 11311135, 11389679, 11557028, 11564694, 11742812, 11827462, 12117417, 12824232, 14574404, 14770310, 7690540, 9751058, 9759917, 12883891, 16288981, 1904693, 4424190, 6432599, 9868191, 15465786, 16082501

96. HMR_5582
   arginine [cytosol] + ornithine [extracellular] <-> arginine [extracellular] + ornithine [cytosol]
   Genes: SLC7A6 or SLC7A5
   Evidence: PMID 14770309, 14770310

97. HMR_5583
   arginine [cytosol] + histidine [extracellular] <-> arginine [extracellular] + histidine [cytosol]
   Genes: SLC7A6 or SLC7A5
   Evidence: PMID 14770309, 14770310

98. HMR_5584
   arginine [cytosol] + citrulline [extracellular] <-> arginine [extracellular] + citrulline [cytosol]
   Genes: SLC7A6 or SLC7A5
   Evidence: PMID 14770309, 14770310

99. HMR_9592
   arginine [extracellular] + chloride [extracellular] + 2 Na+ [extracellular] -> arginine [cytosol] + chloride [cytosol] + 2 Na+ [cytosol]
   Genes: SLC6A9 or SLC6A14

100. HMR_5828
   arginine [cytosol] + glycine [extracellular] + Na+ [extracellular] -> arginine [extracellular] + glycine [cytosol] + Na+ [cytosol]
   Genes: SLC7A6
   Evidence: PMID 14770309, 14770310

101. Putrescine Export via Putrescine/Arginine Exchanger, EC 3.6.3.44
   arginine [extracellular] + putrescine [cytosol] -> arginine [cytosol] + putrescine [extracellular]
   Genes: SLC7A7 and SLC3A2

102. HMR_5833
   alanine [extracellular] + arginine [cytosol] + Na+ [extracellular] -> alanine [cytosol] + arginine [extracellular] + Na+ [cytosol]
   Genes: SLC7A6
   Evidence: PMID 14770309, 14770310

103. Transport by Y+Lat-2 into Extracellular Space
   arginine [extracellular] + N1-acetylspermidine [cytosol] -> arginine [cytosol] + N1-acetylspermidine [extracellular]
   Genes: SLC7A6 and SLC3A2
   Evidence: PMID 18660501

104. HMR_5838
   arginine [cytosol] + glutamine [extracellular] + Na+ [extracellular] -> arginine [extracellular] + glutamine [cytosol] + Na+ [cytosol]
   Genes: SLC7A6
   Evidence: PMID 14770309, 14770310

105. HMR_5078
   glutamine [cytosol] <-> glutamine [extracellular]
   Genes: SLC7A2 or SLC7A5 or SLC36A1 or SLC7A1 or SLC43A1 or SLC7A7 or SLC43A2
   Evidence: PMID 12930836, 16288981, 911815, 10049700, 10574970, 11389679, 11557028, 11564694, 12824232, 14574404

106. HMR_5308
   glutamine [extracellular] + Na+ [extracellular] -> glutamine [cytosol] + Na+ [cytosol]
   Genes: SLC1A5 or SLC38A1 or SLC38A2 or SLC38A4 or SLC6A14
   Evidence: PMID 12845534, 10823827, 11452978, 15632147

107. HMR_5459
   glutamine [cytosol] + glycine [extracellular] <-> glutamine [extracellular] + glycine [cytosol]
   Genes: SLC7A5
   Evidence: PMID 14770309, 14770310

108. HMR_5310
   glutamine [extracellular] + H+ [cytosol] + 2 Na+ [extracellular] -> glutamine [cytosol] + H+ [extracellular] + 2 Na+ [cytosol]
   Genes: SLC38A5

109. HMR_5487
   glutamine [cytosol] + serine [extracellular] <-> glutamine [extracellular] + serine [cytosol]
   Genes: SLC7A5 or SLC3A2
   Evidence: PMID 14770309, 14770310

110. HMR_5488
   glutamine [cytosol] + methionine [extracellular] <-> glutamine [extracellular] + methionine [cytosol]
   Genes: SLC7A5
   Evidence: PMID 14770309, 14770310

111. HMR_5489
   glutamine [cytosol] + tryptophan [extracellular] <-> glutamine [extracellular] + tryptophan [cytosol]
   Genes: SLC7A5
   Evidence: PMID 14770309, 14770310

112. HMR_5490
   glutamine [cytosol] + phenylalanine [extracellular] <-> glutamine [extracellular] + phenylalanine [cytosol]
   Genes: SLC7A5
   Evidence: PMID 14770309, 14770310

113. HMR_5491
   glutamine [cytosol] + tyrosine [extracellular] <-> glutamine [extracellular] + tyrosine [cytosol]
   Genes: SLC7A5
   Evidence: PMID 14770309, 14770310

114. HMR_5492
   cysteine [cytosol] + glutamine [extracellular] <-> cysteine [extracellular] + glutamine [cytosol]
   Genes: SLC7A5 and SLC3A2
   Evidence: PMID 14770309, 14770310

115. HMR_5084
   cysteine [extracellular] -> cysteine [cytosol]
   Genes: SLC7A2 or SLC7A5 or SLC36A1 or SLC7A1 or SLC43A1 or SLC7A7 or SLC43A2
   Evidence: PMID 12930836, 16288981, 911815, 10049700, 10574970, 11389679, 11557028, 11564694, 12824232, 14574404

116. HMR_5465
   cysteine [cytosol] + glycine [extracellular] <-> cysteine [extracellular] + glycine [cytosol]
   Genes: SLC7A5
   Evidence: PMID 14770309, 14770310

117. HMR_5504
   cysteine [cytosol] + serine [extracellular] <-> cysteine [extracellular] + serine [cytosol]
   Genes: SLC7A5
   Evidence: PMID 14770309, 14770310

118. HMR_5515
   cysteine [cytosol] + methionine [extracellular] <-> cysteine [extracellular] + methionine [cytosol]
   Genes: SLC7A5
   Evidence: PMID 14770309, 14770310

119. HMR_5525
   cysteine [cytosol] + tryptophan [extracellular] <-> cysteine [extracellular] + tryptophan [cytosol]
   Genes: SLC7A5
   Evidence: PMID 14770309, 14770310

120. HMR_5534
   cysteine [cytosol] + phenylalanine [extracellular] <-> cysteine [extracellular] + phenylalanine [cytosol]
   Genes: SLC7A5 or ABCA1
   Evidence: PMID 14770309, 14770310

121. HMR_5542
   cysteine [cytosol] + tyrosine [extracellular] <-> cysteine [extracellular] + tyrosine [cytosol]
   Genes: SLC7A5
   Evidence: PMID 14770309, 14770310

122. HMR_5551
   cysteine [cytosol] + proline [extracellular] <-> cysteine [extracellular] + proline [cytosol]
   Genes: SLC7A5
   Evidence: PMID 14770309, 14770310

123. HMR_5552
   asparagine [cytosol] + cysteine [extracellular] <-> asparagine [extracellular] + cysteine [cytosol]
   Genes: SLC7A5
   Evidence: PMID 14770309, 14770310

124. HMR_5088
   asparagine [extracellular] -> asparagine [cytosol]
   Genes: SLC7A2 or SLC7A5 or SLC36A1 or SLC7A1 or SLC43A1 or SLC7A7 or SLC43A2
   Evidence: PMID 12930836, 16288981, 911815, 10049700, 10574970, 11389679, 11557028, 11564694, 12824232, 14574404

125. HMR_5468
   asparagine [cytosol] + glycine [extracellular] <-> asparagine [extracellular] + glycine [cytosol]
   Genes: SLC7A5
   Evidence: PMID 14770309, 14770310

126. HMR_5311
   asparagine [extracellular] + Na+ [extracellular] -> asparagine [cytosol] + Na+ [cytosol]
   Genes: SLC38A1 or SLC38A2 or SLC38A4 or SLC6A14
   Evidence: PMID 12845534, 10823827, 11452978, 15632147

127. HMR_5495
   asparagine [cytosol] + glutamine [extracellular] <-> asparagine [extracellular] + glutamine [cytosol]
   Genes: SLC7A5
   Evidence: PMID 14770309, 14770310

128. HMR_5313
   asparagine [extracellular] + H+ [cytosol] + 2 Na+ [extracellular] -> asparagine [cytosol] + H+ [extracellular] + 2 Na+ [cytosol]
   Genes: SLC38A5

129. HMR_5507
   asparagine [cytosol] + serine [extracellular] <-> asparagine [extracellular] + serine [cytosol]
   Genes: SLC7A5
   Evidence: PMID 14770309, 14770310

130. HMR_5518
   asparagine [cytosol] + methionine [extracellular] <-> asparagine [extracellular] + methionine [cytosol]
   Genes: SLC7A5
   Evidence: PMID 14770309, 14770310

131. HMR_5528
   asparagine [cytosol] + tryptophan [extracellular] <-> asparagine [extracellular] + tryptophan [cytosol]
   Genes: SLC7A5 or ABCA1
   Evidence: PMID 14770309, 14770310

132. HMR_5537
   asparagine [cytosol] + phenylalanine [extracellular] <-> asparagine [extracellular] + phenylalanine [cytosol]
   Genes: SLC7A5 or ABCA1
   Evidence: PMID 14770309, 14770310

133. HMR_5545
   asparagine [cytosol] + tyrosine [extracellular] <-> asparagine [extracellular] + tyrosine [cytosol]
   Genes: SLC7A5
   Evidence: PMID 14770309, 14770310

134. HMR_5558
   asparagine [cytosol] + leucine [extracellular] <-> asparagine [extracellular] + leucine [cytosol]
   Genes: SLC7A5
   Evidence: PMID 14770309, 14770310

135. HMR_5563
   asparagine [cytosol] + proline [extracellular] <-> asparagine [extracellular] + proline [cytosol]
   Genes: SLC7A5
   Evidence: PMID 14770309, 14770310

136. HMR_5568
   asparagine [cytosol] + valine [extracellular] <-> asparagine [extracellular] + valine [cytosol]
   Genes: SLC7A5
   Evidence: PMID 14770309, 14770310

137. HMR_5569
   asparagine [cytosol] + threonine [extracellular] <-> asparagine [extracellular] + threonine [cytosol]
   Genes: SLC7A5
   Evidence: PMID 14770309, 14770310

138. HMR_5570
   asparagine [cytosol] + homoserine [extracellular] <-> asparagine [extracellular] + homoserine [cytosol]
   Genes: SLC7A5
   Evidence: PMID 14770309, 14770310

139. HMR_5571
   asparagine [cytosol] + isoleucine [extracellular] <-> asparagine [extracellular] + isoleucine [cytosol]
   Genes: SLC7A5
   Evidence: PMID 14770309, 14770310

140. HMR_5752
   asparagine [extracellular] + glycine [cytosol] + Na+ [extracellular] -> asparagine [cytosol] + glycine [extracellular] + Na+ [cytosol]
   Genes: SLC7A6
   Evidence: PMID 14770309, 14770310

141. HMR_5597
   asparagine [cytosol] + glycine [extracellular] + Na+ [extracellular] -> asparagine [extracellular] + glycine [cytosol] + Na+ [cytosol]
   Genes: SLC7A6 or SLC7A5
   Evidence: PMID 14770309, 14770310

142. HMR_5754
   asparagine [extracellular] + glutamine [cytosol] + Na+ [extracellular] -> asparagine [cytosol] + glutamine [extracellular] + Na+ [cytosol]
   Genes: SLC7A6 or SLC1A5
   Evidence: PMID 14770309, 14770310

143. HMR_5627
   asparagine [cytosol] + glutamine [extracellular] + Na+ [extracellular] -> asparagine [extracellular] + glutamine [cytosol] + Na+ [cytosol]
   Genes: SLC7A6 or SLC1A5
   Evidence: PMID 14770309, 14770310

144. HMR_5755
   asparagine [extracellular] + Na+ [extracellular] + serine [cytosol] -> asparagine [cytosol] + Na+ [cytosol] + serine [extracellular]
   Genes: SLC7A6 or SLC1A5
   Evidence: PMID 14770309, 14770310

145. HMR_5642
   asparagine [cytosol] + Na+ [extracellular] + serine [extracellular] -> asparagine [extracellular] + Na+ [cytosol] + serine [cytosol]
   Genes: SLC7A6 or SLC1A5
   Evidence: PMID 14770309, 14770310

146. HMR_5756
   asparagine [extracellular] + methionine [cytosol] + Na+ [extracellular] -> asparagine [cytosol] + methionine [extracellular] + Na+ [cytosol]
   Genes: SLC7A6
   Evidence: PMID 14770309, 14770310

147. HMR_5657
   asparagine [cytosol] + methionine [extracellular] + Na+ [extracellular] -> asparagine [extracellular] + methionine [cytosol] + Na+ [cytosol]
   Genes: SLC7A6 or SLC7A5
   Evidence: PMID 14770309, 14770310

148. HMR_5757
   asparagine [extracellular] + Na+ [extracellular] + tryptophan [cytosol] -> asparagine [cytosol] + Na+ [cytosol] + tryptophan [extracellular]
   Genes: SLC7A6
   Evidence: PMID 14770309, 14770310

149. HMR_5672
   asparagine [cytosol] + Na+ [extracellular] + tryptophan [extracellular] -> asparagine [extracellular] + Na+ [cytosol] + tryptophan [cytosol]
   Genes: SLC7A6 or SLC7A5
   Evidence: PMID 14770309, 14770310

150. HMR_5758
   asparagine [extracellular] + Na+ [extracellular] + phenylalanine [cytosol] -> asparagine [cytosol] + Na+ [cytosol] + phenylalanine [extracellular]
   Genes: SLC7A6
   Evidence: PMID 14770309, 14770310

151. HMR_5687
   asparagine [cytosol] + Na+ [extracellular] + phenylalanine [extracellular] -> asparagine [extracellular] + Na+ [cytosol] + phenylalanine [cytosol]
   Genes: SLC7A6
   Evidence: PMID 14770309, 14770310

152. HMR_5759
   asparagine [extracellular] + Na+ [extracellular] + tyrosine [cytosol] -> asparagine [cytosol] + Na+ [cytosol] + tyrosine [extracellular]
   Genes: SLC7A6
   Evidence: PMID 14770309, 14770310

153. HMR_5702
   asparagine [cytosol] + Na+ [extracellular] + tyrosine [extracellular] -> asparagine [extracellular] + Na+ [cytosol] + tyrosine [cytosol]
   Genes: SLC7A6
   Evidence: PMID 14770309, 14770310

154. HMR_5760
   asparagine [extracellular] + cysteine [cytosol] + Na+ [extracellular] -> asparagine [cytosol] + cysteine [extracellular] + Na+ [cytosol]
   Genes: SLC7A6 or SLC1A5
   Evidence: PMID 14770309, 14770310

155. HMR_5717
   asparagine [cytosol] + cysteine [extracellular] + Na+ [extracellular] -> asparagine [extracellular] + cysteine [cytosol] + Na+ [cytosol]
   Genes: SLC7A6 or SLC1A5 or SLC1A4
   Evidence: PMID 14770309, 14770310

156. HMR_5761
   asparagine [extracellular] + leucine [cytosol] + Na+ [extracellular] -> asparagine [cytosol] + leucine [extracellular] + Na+ [cytosol]
   Genes: SLC7A6
   Evidence: PMID 14770309, 14770310

157. HMR_5732
   asparagine [cytosol] + leucine [extracellular] + Na+ [extracellular] -> asparagine [extracellular] + leucine [cytosol] + Na+ [cytosol]
   Genes: SLC7A6
   Evidence: PMID 14770309, 14770310

158. HMR_5762
   asparagine [extracellular] + Na+ [extracellular] + proline [cytosol] -> asparagine [cytosol] + Na+ [cytosol] + proline [extracellular]
   Genes: SLC7A6
   Evidence: PMID 14770309, 14770310

159. HMR_5747
   asparagine [cytosol] + Na+ [extracellular] + proline [extracellular] -> asparagine [extracellular] + Na+ [cytosol] + proline [cytosol]
   Genes: SLC7A6
   Evidence: PMID 14770309, 14770310

160. HMR_5763
   asparagine [extracellular] + Na+ [extracellular] + valine [cytosol] -> asparagine [cytosol] + Na+ [cytosol] + valine [extracellular]
   Genes: SLC7A6
   Evidence: PMID 14770309, 14770310

161. HMR_5778
   asparagine [cytosol] + Na+ [extracellular] + valine [extracellular] -> asparagine [extracellular] + Na+ [cytosol] + valine [cytosol]
   Genes: SLC7A6
   Evidence: PMID 14770309, 14770310

162. HMR_5764
   asparagine [extracellular] + Na+ [extracellular] + threonine [cytosol] -> asparagine [cytosol] + Na+ [cytosol] + threonine [extracellular]
   Genes: SLC7A6 or SLC1A5
   Evidence: PMID 14770309, 14770310

163. HMR_5793
   asparagine [cytosol] + Na+ [extracellular] + threonine [extracellular] -> asparagine [extracellular] + Na+ [cytosol] + threonine [cytosol]
   Genes: SLC7A6 or SLC1A5
   Evidence: PMID 14770309, 14770310

164. HMR_5765
   asparagine [extracellular] + homoserine [cytosol] + Na+ [extracellular] -> asparagine [cytosol] + homoserine [extracellular] + Na+ [cytosol]
   Genes: SLC7A6
   Evidence: PMID 14770309, 14770310

165. HMR_5808
   asparagine [cytosol] + homoserine [extracellular] + Na+ [extracellular] -> asparagine [extracellular] + homoserine [cytosol] + Na+ [cytosol]
   Genes: SLC7A6
   Evidence: PMID 14770309, 14770310

166. HMR_5766
   asparagine [extracellular] + isoleucine [cytosol] + Na+ [extracellular] -> asparagine [cytosol] + isoleucine [extracellular] + Na+ [cytosol]
   Genes: SLC7A6
   Evidence: PMID 14770309, 14770310

167. HMR_5823
   asparagine [cytosol] + isoleucine [extracellular] + Na+ [extracellular] -> asparagine [extracellular] + isoleucine [cytosol] + Na+ [cytosol]
   Genes: SLC7A6
   Evidence: PMID 14770309, 14770310

168. HMR_5882
   asparagine [extracellular] + lysine [cytosol] + Na+ [extracellular] -> asparagine [cytosol] + lysine [extracellular] + Na+ [cytosol]
   Genes: SLC7A6
   Evidence: PMID 14770309, 14770310

169. HMR_5579
   lysine [cytosol] + ornithine [extracellular] <-> lysine [extracellular] + ornithine [cytosol]
   Genes: SLC7A6 or SLC7A5
   Evidence: PMID 14770309, 14770310

170. HMR_5580
   histidine [cytosol] + lysine [extracellular] <-> histidine [extracellular] + lysine [cytosol]
   Genes: SLC7A6 or SLC7A5
   Evidence: PMID 14770309, 14770310

171. HMR_5070
   histidine [cytosol] <-> histidine [extracellular]
   Genes: SLC7A2 or SLC7A5 or SLC36A1 or SLC7A1 or SLC43A1 or SLC7A7 or SLC43A2
   Evidence: PMID 14770310, 11004451, 15465786, 16082501, 17466261, 7718542, 10049700, 10072483, 10391915, 10574970, 11311135, 11389679, 11557028, 11564694, 11742812, 11827462, 12117417, 12824232, 14574404, 7690540, 9751058, 9759917, 12883891, 16288981, 1904693, 4424190, 6432599, 9868191